blankName (saracardoso/Metabolic_Models): Beta oxidation of even-chain fatty acids (mitochondrial)
Organism: Homo sapiens
59 reactions and 13 genes.

- docosanoyl-CoA + FAD -> (2E)-docosenoyl-CoA + FADH2 in the mitochondria. MAR03107 (EC 1.3.8.7, 1.3.8.8, 1.3.8.9, 1.3.99.-), encoded by ACADVL or ACADL or ACADM or ACAD9.
- (2E)-docosenoyl-CoA + H2O -> 3-hydroxydocosanoyl-CoA in the mitochondria. MAR03108 (EC 4.2.1.17), encoded by HADHA and EHHADH and ECHS1.
- 3-hydroxydocosanoyl-CoA + NAD+ -> 3-oxodocosanoyl-CoA + H+ + NADH in the mitochondria. MAR03109 (EC 1.1.1.35, 1.1.1.211), encoded by HSD17B10 and HADHA and HADH.
- 3-oxodocosanoyl-CoA + CoA -> acetyl-CoA + eicosanoyl-CoA in the mitochondria. MAR03110 (EC 2.3.1.16, 1.1.1.211), encoded by HADHA and HADHB and ACAA2.
- eicosanoyl-CoA + FAD -> (2E)-eicosenoyl-CoA + FADH2 in the mitochondria. MAR03111 (EC 1.3.8.7, 1.3.8.8, 1.3.8.9, 1.3.99.-), encoded by ACADVL or ACADL or ACADM or ACAD9.
- (2E)-eicosenoyl-CoA + H2O -> 3-hydroxyeicosanoyl-CoA in the mitochondria. MAR03112 (EC 4.2.1.17), encoded by HADHA and EHHADH and ECHS1.
- 3-hydroxyeicosanoyl-CoA + NAD+ -> 3-oxoeicosanoyl-CoA + H+ + NADH in the mitochondria. MAR03113 (EC 1.1.1.35, 1.1.1.211), encoded by HSD17B10 and HADHA and HADH.
- 3-oxoeicosanoyl-CoA + CoA -> acetyl-CoA + stearoyl-CoA in the mitochondria. MAR03114 (EC 2.3.1.16, 1.1.1.211), encoded by HADHA and HADHB and ACAA2.
- FAD + stearoyl-CoA -> (2E)-octadecenoyl-CoA + FADH2 in the mitochondria. MAR03115 (EC 1.3.8.7, 1.3.8.8, 1.3.8.9, 1.3.99.-), encoded by ACADVL or ACADL or ACADM or ACAD9.
- (2E)-octadecenoyl-CoA + H2O -> 3-hydroxyoctadecanoyl-CoA in the mitochondria. MAR03116 (EC 4.2.1.17), encoded by HADHA and EHHADH and ECHS1. Rhea 35349, 35347; KEGG R07760.
- 3-hydroxyoctadecanoyl-CoA + NAD+ -> 3-oxooctadecanoyl-CoA + H+ + NADH in the mitochondria. MAR03117 (EC 1.1.1.35, 1.1.1.211), encoded by HSD17B10 and HADHA and HADH. Rhea 35276, 35275.
- 3-oxooctadecanoyl-CoA + CoA -> acetyl-CoA + palmitoyl-CoA in the mitochondria. MAR03118 (EC 2.3.1.16, 1.1.1.211), encoded by HADHA and HADHB and ACAA2.
- FAD + palmitoyl-CoA -> (2E)-hexadecenoyl-CoA + FADH2 in the mitochondria. MAR03121 (EC 1.3.8.7, 1.3.8.8, 1.3.8.9, 1.3.99.-), encoded by ACADVL or ACADL or ACADM or ACAD9. PMID 13295225, 1540149. KEGG R01279; MetaNetX MNXR125070. Closed in the default model.
- (2E)-hexadecenoyl-CoA + H2O -> (S)-3-hydroxyhexadecanoyl-CoA in the mitochondria. MAR03122 (EC 4.2.1.17), encoded by HADHA and EHHADH and ECHS1. PMID 8012501, 8188243, 1550553. KEGG R04738; MetaNetX MNXR105372, MNXR97892.
- (S)-3-hydroxyhexadecanoyl-CoA + NAD+ -> 3-oxopalmitoyl-CoA + H+ + NADH in the mitochondria. MAR03123 (EC 1.1.1.35, 1.1.1.211), encoded by HSD17B10 and HADHA and HADH. PMID 10231530, 10329704, 1550553, 1651711, 7150615, 8188243, 8687463, 9553139. KEGG R04737; MetaNetX MNXR100548, MNXR105371.
- 3-oxopalmitoyl-CoA + CoA -> acetyl-CoA + myristoyl-CoA in the mitochondria. MAR03125 (EC 2.3.1.16, 1.1.1.211), encoded by HADHA and HADHB and ACAA2. PMID 10706581, 1121274, 1679347, 3194209, 6378901, 8241273. KEGG R03991; MetaNetX MNXR95203.
- FAD + myristoyl-CoA -> (2E)-tetradecenoyl-CoA + FADH2 in the mitochondria. MAR03128 (EC 1.3.8.7, 1.3.8.8, 1.3.8.9, 1.3.99.-), encoded by ACADVL or ACADL or ACADM or ACAD9. PMID 13295225, 1540149. KEGG R03990; MetaNetX MNXR95300. Closed in the default model.
- (2E)-tetradecenoyl-CoA + H2O -> (S)-3-hydroxytetradecanoyl-CoA in the mitochondria. MAR03129 (EC 4.2.1.17), encoded by HADHA and EHHADH and ECHS1. PMID 8012501, 8188243, 1550553. KEGG R04740; MetaNetX MNXR105373, MNXR97891.
- (S)-3-hydroxytetradecanoyl-CoA + NAD+ -> 3-oxotetradecanoyl-CoA + H+ + NADH in the mitochondria. MAR03130 (EC 1.1.1.35, 1.1.1.211), encoded by HSD17B10 and HADHA and HADH. PMID 10231530, 10329704, 1550553, 1651711, 7150615, 8188243, 8687463, 9553139, 1550553. KEGG R04739; MetaNetX MNXR100547.
- 3-oxotetradecanoyl-CoA + CoA -> acetyl-CoA + lauroyl-CoA in the mitochondria. MAR03132 (EC 2.3.1.16, 1.1.1.211), encoded by HADHA and HADHB and ACAA2. PMID 1121274, 1679347, 3194209, 6378901, 8241273, 1550553. KEGG R03858; MetaNetX MNXR95201.
- FAD + lauroyl-CoA -> (2E)-dodecenoyl-CoA + FADH2 in the mitochondria. MAR03135 (EC 1.3.8.7, 1.3.8.8, 1.3.8.9, 1.3.99.-), encoded by ACADVL or ACADL or ACADM or ACAD9. PMID 13295225, 1540149. KEGG R03857; MetaNetX MNXR95299. Closed in the default model.
- (2E)-dodecenoyl-CoA + H2O -> (S)-3-hydroxydodecanoyl-CoA in the mitochondria. MAR03136 (EC 4.2.1.17), encoded by HADHA and EHHADH and ECHS1. PMID 8012501, 8188243, 13295248. KEGG R04170; MetaNetX MNXR97890.
- (S)-3-hydroxydodecanoyl-CoA + NAD+ -> 3-oxododecanoyl-CoA + H+ + NADH in the mitochondria. MAR03137 (EC 1.1.1.35, 1.1.1.211), encoded by HSD17B10 and HADHA and HADH. PMID 10231530, 10329704, 1550553, 1651711, 7150615, 8188243, 8687463, 9553139, 8687463. KEGG R04741; MetaNetX MNXR100546.
- 3-oxododecanoyl-CoA + CoA -> acetyl-CoA + decanoyl-CoA in the mitochondria. MAR03139 (EC 2.3.1.16, 1.1.1.211), encoded by HADHA and HADHB and ACAA2. PMID 1121274, 1679347, 3194209, 6378901, 8241273, 1550553. Rhea 31185, 31183; KEGG R04742; MetaNetX MNXR95199, MNXR95200.
- decanoyl-CoA + FAD -> (2E)-decenoyl-CoA + FADH2 in the mitochondria. MAR03142 (EC 1.3.8.7, 1.3.99.-), encoded by ACADM or ACAD9. PMID 13295225, 3597357. KEGG R04754; MetaNetX MNXR109095. Closed in the default model.
- (2E)-decenoyl-CoA + H2O -> (S)-hydroxydecanoyl-CoA in the mitochondria. MAR03143 (EC 4.2.1.17), encoded by HADHA and EHHADH and ECHS1. PMID 8012501, 8188243, 13295248. KEGG R04744; MetaNetX MNXR97889.
- (S)-hydroxydecanoyl-CoA + NAD+ -> 3-oxodecanoyl-CoA + H+ + NADH in the mitochondria. MAR03144 (EC 1.1.1.35, 1.1.1.211), encoded by HSD17B10 and HADHA and HADH. PMID 10231530, 10329704, 1550553, 1651711, 7150615, 8188243, 8687463, 9553139, 8687463. KEGG R04743; MetaNetX MNXR100545.
- 3-oxodecanoyl-CoA + CoA -> acetyl-CoA + octanoyl-CoA in the mitochondria. MAR03146 (EC 2.3.1.16, 1.1.1.211), encoded by HADHA and HADHB and ACAA2. PMID 1121274, 1679347, 3194209, 6378901, 8241273, 1550553. Rhea 31089, 31087; KEGG R03778; MetaNetX MNXR95198.
- FAD + octanoyl-CoA -> (2E)-octenoyl-CoA + FADH2 in the mitochondria. MAR03149 (EC 1.3.8.7, 1.3.99.-), encoded by ACADM or ACAD9. PMID 13295225, 3597357. KEGG R03777; MetaNetX MNXR95304. Closed in the default model.
- (2E)-octenoyl-CoA + H2O -> (S)-hydroxyoctanoyl-CoA in the mitochondria. MAR03150 (EC 4.2.1.17), encoded by HADHA and EHHADH and ECHS1. PMID 8012501, 8188243, 13295248. KEGG R04746; MetaNetX MNXR97888.
- (S)-hydroxyoctanoyl-CoA + NAD+ -> 3-oxooctanoyl-CoA + H+ + NADH in the mitochondria. MAR03151 (EC 1.1.1.35, 1.1.1.211), encoded by HSD17B10 and HADHA and HADH. PMID 10231530, 10329704, 1550553, 1651711, 7150615, 8188243, 8687463, 9553139, 8687463. KEGG R04745; MetaNetX MNXR100544.
- 3-oxooctanoyl-CoA + CoA -> acetyl-CoA + hexanoyl-CoA in the mitochondria. MAR03153 (EC 2.3.1.16, 1.1.1.211), encoded by HADHA and HADHB and ACAA2. PMID 1121274, 1679347, 3194209, 6378901, 8241273, 1550553. Rhea 31205, 31203; KEGG R04747; MetaNetX MNXR109092.
- FAD + hexanoyl-CoA -> (2E)-hexenoyl-CoA + FADH2 in the mitochondria. MAR03156 (EC 1.3.8.5), encoded by ACADSB. PMID 13295225, 3597357. KEGG R04751; MetaNetX MNXR109093. Closed in the default model.
- (2E)-hexenoyl-CoA + H2O -> (S)-hydroxyhexanoyl-CoA in the mitochondria. MAR03157 (EC 4.2.1.17), encoded by HADHA and EHHADH and ECHS1. PMID 8012501, 8188243, 13295248. KEGG R04749; MetaNetX MNXR97886.
- (S)-hydroxyhexanoyl-CoA + NAD+ -> 3-oxohexanoyl-CoA + H+ + NADH in the mitochondria. MAR03158 (EC 1.1.1.35, 1.1.1.211), encoded by HSD17B10 and HADHA and HADH. PMID 10231530, 10329704, 1550553, 1651711, 7150615, 8188243, 8687463, 9553139, 8687463. KEGG R04748; MetaNetX MNXR100543.
- 3-oxohexanoyl-CoA + CoA -> acetyl-CoA + butyryl-CoA in the mitochondria. MAR03160 (EC 2.3.1.16, 1.1.1.211), encoded by HADHA and HADHB and ACAA2. PMID 10806397, 1121274, 1679347, 1735445, 1979337, 2048733, 3194209, 6378901, 8241273, 1550553. KEGG R01177; MetaNetX MNXR95196.
- (9E)-tetradecenoyl-CoA + 6 CoA + 5 FAD + 6 H2O + 6 NAD+ -> 7 acetyl-CoA + 5 FADH2 + 6 H+ + 6 NADH in the mitochondria. MAR03398 (EC 4.2.1.17, 1.1.1.35, 1.1.1.211, 1.3.8.7, 1.3.8.8, 1.3.8.9, 2.3.1.16), encoded by ACAA1 or HSD17B10 or ACADVL or HADHA or ACADL or ACADM or ECHS1 or HADHB or HADH or ACAA2 or ACAD9. Closed in the default model.
- (13Z)-octadecenoyl-CoA + 8 CoA + 7 FAD + 8 H2O + 8 NAD+ -> 9 acetyl-CoA + 7 FADH2 + 8 H+ + 8 NADH in the mitochondria. MAR03406 (EC 4.2.1.17, 1.1.1.35, 1.1.1.211, 1.3.8.7, 1.3.8.8, 1.3.8.9, 2.3.1.16), encoded by ACAA1 or HSD17B10 or ACADVL or HADHA or ACADL or ACADM or ECHS1 or HADHB or HADH or ACAA2 or ACAD9. Closed in the default model.
- (9E)-octadecenoyl-CoA + 8 CoA + 7 FAD + 8 H2O + 8 NAD+ -> 9 acetyl-CoA + 7 FADH2 + 8 H+ + 8 NADH in the mitochondria. MAR03407 (EC 4.2.1.17, 1.1.1.35, 1.1.1.211, 1.3.8.7, 1.3.8.8, 1.3.8.9, 2.3.1.16), encoded by ACAA1 or HSD17B10 or ACADVL or HADHA or ACADL or ACADM or ECHS1 or HADHB or HADH or ACAA2 or ACAD9. Closed in the default model.
- (7Z)-octadecenoyl-CoA + 8 CoA + 7 FAD + 8 H2O + 8 NAD+ -> 9 acetyl-CoA + 7 FADH2 + 8 H+ + 8 NADH in the mitochondria. MAR03408 (EC 4.2.1.17, 1.1.1.35, 1.1.1.211, 1.3.8.7, 1.3.8.8, 1.3.8.9, 2.3.1.16), encoded by ACAA1 or HSD17B10 or ACADVL or HADHA or ACADL or ACADM or ECHS1 or HADHB or HADH or ACAA2 or ACAD9. Closed in the default model.
- (6Z,9Z)-octadecadienoyl-CoA + 8 CoA + 6 FAD + 8 H2O + 8 NAD+ -> 9 acetyl-CoA + 6 FADH2 + 8 H+ + 8 NADH in the mitochondria. MAR03409 (EC 4.2.1.17, 1.1.1.35, 1.1.1.211, 1.3.8.7, 1.3.8.8, 1.3.8.9, 2.3.1.16), encoded by ACAA1 or HSD17B10 or ACADVL or HADHA or ACADL or ACADM or ECHS1 or HADHB or HADH or ACAA2 or ACAD9. Closed in the default model.
- 9-eicosenoyl-CoA + 9 CoA + 8 FAD + 9 H2O + 9 NAD+ -> 10 acetyl-CoA + 8 FADH2 + 9 H+ + 9 NADH in the mitochondria. MAR03411 (EC 4.2.1.17, 1.1.1.35, 1.1.1.211, 1.3.8.7, 1.3.8.8, 1.3.8.9, 2.3.1.16), encoded by ACAA1 or HSD17B10 or ACADVL or HADHA or ACADL or ACADM or ECHS1 or HADHB or HADH or ACAA2 or ACAD9. Closed in the default model.
- (8Z,11Z)-eicosadienoyl-CoA + 9 CoA + 7 FAD + 9 H2O + 9 NAD+ -> 10 acetyl-CoA + 7 FADH2 + 9 H+ + 9 NADH in the mitochondria. MAR03413 (EC 4.2.1.17, 1.1.1.35, 1.1.1.211, 1.3.8.7, 1.3.8.8, 1.3.8.9, 2.3.1.16), encoded by ACAA1 or HSD17B10 or ACADVL or HADHA or ACADL or ACADM or ECHS1 or HADHB or HADH or ACAA2 or ACAD9. Closed in the default model.
- (5Z,8Z,11Z)-eicosatrienoyl-CoA + 9 CoA + 6 FAD + 9 H2O + 9 NAD+ -> 10 acetyl-CoA + 6 FADH2 + 9 H+ + 9 NADH in the mitochondria. MAR03414 (EC 4.2.1.17, 1.1.1.35, 1.1.1.211, 1.3.8.7, 1.3.8.8, 1.3.8.9, 2.3.1.16), encoded by ACAA1 or HSD17B10 or ACADVL or HADHA or ACADL or ACADM or ECHS1 or HADHB or HADH or ACAA2 or ACAD9. Closed in the default model.
- (11Z)-docosenoyl-CoA + 10 CoA + 9 FAD + 10 H2O + 10 NAD+ -> 11 acetyl-CoA + 9 FADH2 + 10 H+ + 10 NADH in the mitochondria. MAR03416 (EC 4.2.1.17, 1.1.1.35, 1.1.1.211, 1.3.8.7, 1.3.8.8, 1.3.8.9, 2.3.1.16), encoded by ACAA1 or HSD17B10 or ACADVL or HADHA or ACADL or ACADM or ECHS1 or HADHB or HADH or ACAA2 or ACAD9. Closed in the default model.
- (7Z,10Z,13Z,16Z)-docosatetraenoyl-CoA + 10 CoA + 6 FAD + 10 H2O + 10 NAD+ -> 11 acetyl-CoA + 6 FADH2 + 10 H+ + 10 NADH in the mitochondria. MAR03421 (EC 4.2.1.17, 1.1.1.35, 1.1.1.211, 1.3.8.7, 1.3.8.8, 1.3.8.9, 2.3.1.16), encoded by ACAA1 or HSD17B10 or ACADVL or HADHA or ACADL or ACADM or ECHS1 or HADHB or HADH or ACAA2 or ACAD9. Closed in the default model.
- (4Z,7Z,10Z,13Z,16Z)-docosapentaenoyl-CoA + 10 CoA + 5 FAD + 10 H2O + 10 NAD+ -> 11 acetyl-CoA + 5 FADH2 + 10 H+ + 10 NADH in the mitochondria. MAR03422 (EC 4.2.1.17, 1.1.1.35, 1.1.1.211, 1.3.8.7, 1.3.8.8, 1.3.8.9, 2.3.1.16), encoded by ACAA1 or HSD17B10 or ACADVL or HADHA or ACADL or ACADM or ECHS1 or HADHB or HADH or ACAA2 or ACAD9. Closed in the default model.
- (11Z,14Z)-eicosadienoyl-CoA + 9 CoA + 7 FAD + 9 H2O + 9 NAD+ -> 10 acetyl-CoA + 7 FADH2 + 9 H+ + 9 NADH in the mitochondria. MAR03423 (EC 4.2.1.17, 1.1.1.35, 1.1.1.211, 1.3.8.7, 1.3.8.8, 1.3.8.9, 2.3.1.16), encoded by ACAA1 or HSD17B10 or ACADVL or HADHA or ACADL or ACADM or ECHS1 or HADHB or HADH or ACAA2 or ACAD9. Closed in the default model.
- (13Z,16Z)-docosadienoyl-CoA + 10 CoA + 8 FAD + 10 H2O + 10 NAD+ -> 11 acetyl-CoA + 8 FADH2 + 10 H+ + 10 NADH in the mitochondria. MAR03424 (EC 4.2.1.17, 1.1.1.35, 1.1.1.211, 1.3.8.7, 1.3.8.8, 1.3.8.9, 2.3.1.16), encoded by ACAA1 or HSD17B10 or ACADVL or HADHA or ACADL or ACADM or ECHS1 or HADHB or HADH or ACAA2 or ACAD9. Closed in the default model.
- 10,13,16-docosatrienoyl-CoA + 10 CoA + 7 FAD + 10 H2O + 10 NAD+ -> 11 acetyl-CoA + 7 FADH2 + 10 H+ + 10 NADH in the mitochondria. MAR03425 (EC 4.2.1.17, 1.1.1.35, 1.1.1.211, 1.3.8.7, 1.3.8.8, 1.3.8.9, 2.3.1.16), encoded by ACAA1 or HSD17B10 or ACADVL or HADHA or ACADL or ACADM or ECHS1 or HADHB or HADH or ACAA2 or ACAD9. Closed in the default model.
- 8 CoA + 5 FAD + 8 H2O + linolenoyl-CoA + 8 NAD+ -> 9 acetyl-CoA + 5 FADH2 + 8 H+ + 8 NADH in the mitochondria. MAR03426 (EC 4.2.1.17, 1.1.1.35, 1.1.1.211, 1.3.8.7, 1.3.8.8, 1.3.8.9, 2.3.1.16), encoded by ACAA1 or HSD17B10 or ACADVL or HADHA or ACADL or ACADM or ECHS1 or HADHB or HADH or ACAA2 or ACAD9. Closed in the default model.
- (6Z,9Z,12Z,15Z)-octadecatetraenoyl-CoA + 8 CoA + 4 FAD + 8 H2O + 8 NAD+ -> 9 acetyl-CoA + 4 FADH2 + 8 H+ + 8 NADH in the mitochondria. MAR09719 (EC 4.2.1.17, 1.1.1.35, 1.1.1.211, 1.3.8.7, 1.3.8.8, 1.3.8.9, 2.3.1.16), encoded by ACAA1 or HSD17B10 or ACADVL or HADHA or ACADL or ACADM or ECHS1 or HADHB or HADH or ACAA2 or ACAD9. Closed in the default model.
- (8Z,11Z,14Z,17Z)-eicosatetraenoyl-CoA + 9 CoA + 5 FAD + 9 H2O + 9 NAD+ -> 10 acetyl-CoA + 5 FADH2 + 9 H+ + 9 NADH in the mitochondria. MAR03427 (EC 4.2.1.17, 1.1.1.35, 1.1.1.211, 1.3.8.7, 1.3.8.8, 1.3.8.9, 2.3.1.16), encoded by ACAA1 or HSD17B10 or ACADVL or HADHA or ACADL or ACADM or ECHS1 or HADHB or HADH or ACAA2 or ACAD9. Closed in the default model.
- (5Z,8Z,11Z,14Z,17Z)-eicosapentaenoyl-CoA + 9 CoA + 4 FAD + 9 H2O + 9 NAD+ -> 10 acetyl-CoA + 4 FADH2 + 9 H+ + 9 NADH in the mitochondria. MAR03428 (EC 4.2.1.17, 1.1.1.35, 1.1.1.211, 1.3.8.7, 1.3.8.8, 1.3.8.9, 2.3.1.16), encoded by ACAA1 or HSD17B10 or ACADVL or HADHA or ACADL or ACADM or ECHS1 or HADHB or HADH or ACAA2 or ACAD9. Closed in the default model.
- (7Z,10Z,13Z,16Z,19Z)-docosapentaenoyl-CoA + 10 CoA + 5 FAD + 10 H2O + 10 NAD+ -> 11 acetyl-CoA + 5 FADH2 + 10 H+ + 10 NADH in the mitochondria. MAR03429 (EC 4.2.1.17, 1.1.1.35, 1.1.1.211, 1.3.8.7, 1.3.8.8, 1.3.8.9, 2.3.1.16), encoded by ACAA1 or HSD17B10 or ACADVL or HADHA or ACADL or ACADM or ECHS1 or HADHB or HADH or ACAA2 or ACAD9. Closed in the default model.
- (4Z,7Z,10Z,13Z,16Z,19Z)-docosahexaenoyl-CoA + 10 CoA + 4 FAD + 10 H2O + 10 NAD+ -> 11 acetyl-CoA + 4 FADH2 + 10 H+ + 10 NADH in the mitochondria. MAR03430 (EC 4.2.1.17, 1.1.1.35, 1.1.1.211, 1.3.8.7, 1.3.8.8, 1.3.8.9, 2.3.1.16), encoded by ACAA1 or HSD17B10 or ACADVL or HADHA or ACADL or ACADM or ECHS1 or HADHB or HADH or ACAA2 or ACAD9. Closed in the default model.
- (11Z,14Z,17Z)-eicosatrienoyl-CoA + 9 CoA + 6 FAD + 9 H2O + 9 NAD+ -> 10 acetyl-CoA + 6 FADH2 + 9 H+ + 9 NADH in the mitochondria. MAR03431 (EC 4.2.1.17, 1.1.1.35, 1.1.1.211, 1.3.8.7, 1.3.8.8, 1.3.8.9, 2.3.1.16), encoded by ACAA1 or HSD17B10 or ACADVL or HADHA or ACADL or ACADM or ECHS1 or HADHB or HADH or ACAA2 or ACAD9. Closed in the default model.
- 13,16,19-docosatrienoyl-CoA + 10 CoA + 7 FAD + 10 H2O + 10 NAD+ -> 11 acetyl-CoA + 7 FADH2 + 10 H+ + 10 NADH in the mitochondria. MAR03432 (EC 4.2.1.17, 1.1.1.35, 1.1.1.211, 1.3.8.7, 1.3.8.8, 1.3.8.9, 2.3.1.16), encoded by ACAA1 or HSD17B10 or ACADVL or HADHA or ACADL or ACADM or ECHS1 or HADHB or HADH or ACAA2 or ACAD9. Closed in the default model.
- 10,13,16,19-docosatetraenoyl-CoA + 10 CoA + 6 FAD + 10 H2O + 10 NAD+ -> 11 acetyl-CoA + 6 FADH2 + 10 H+ + 10 NADH in the mitochondria. MAR03433 (EC 4.2.1.17, 1.1.1.35, 1.1.1.211, 1.3.8.7, 1.3.8.8, 1.3.8.9, 2.3.1.16), encoded by ACAA1 or HSD17B10 or ACADVL or HADHA or ACADL or ACADM or ECHS1 or HADHB or HADH or ACAA2 or ACAD9. Closed in the default model.